A KEGG organism pathway
Organism: Cutibacterium acnes subsp. defendens ATCC 11828 (Prokaryotes > Bacteria > Actinomycetota > Cutibacterium)
Projected from a reference pathway through KEGG orthologs, so not all of it need apply to this organism.
Only part of this genome's gene assignments is listed here.

[Reactions]
* trans-Cinnamate => Phenylpropanoate. Phenylpropanoate + NAD+ <=> trans-Cinnamate + NADH + H+ (R02252, EC 1.3.1.31). Catalysed by 2-enoate reductase: TIIST44_00710.
* Phenylpyruvate <=> L-Phenylalanine. L-Phenylalanine + 2-Oxoglutarate <=> Phenylpyruvate + L-Glutamate (R00694, EC 2.6.1.9). Catalysed by histidinol-phosphate aminotransferase: TIIST44_08870.
* 2-Phenylacetamide => Phenylacetic acid. 2-Phenylacetamide + H2O <=> Phenylacetic acid + Ammonia (R02540, EC 3.5.1.4). Catalysed by amidase: TIIST44_03045.
* Phenethylamine <=> Phenylacetaldehyde. Phenethylamine + Oxygen + H2O <=> Phenylacetaldehyde + Ammonia + Hydrogen peroxide (R02613, EC 1.4.3.4). Catalysed by monoamine oxidase: TIIST44_05945.

This pathway is Phenylalanine metabolism - Cutibacterium acnes subsp. defendens ATCC 11828.
KEGG pathway pad00360
Class: Metabolism > Amino acid metabolism
